One subsystem of Francisella tularensis subsp. novicida U112 (ModelSEED/ProjectNotebooks), a genome-scale metabolic model of Francisella tularensis subsp. novicida U112: 8 reactions and 6 genes.
The model file names no subsystems; reactions are grouped by the subsystem or pathway that their identifiers have in BiGG, VMH, KEGG or MetaCyc, so a group may be only a fragment of its pathway.

reaction | equation | compartment | EC | gene rule | PMID
glycolaldehyde:NAD+ oxidoreductase | H2O + Glycolaldehyde + NAD <=> 2 H+ + NADH + Glycolate | cytosol | 1.2.1.21 | GAP | -
Glycolate:NADP+ oxidoreductase | NADP + Glycolate <=> H+ + NADPH + Glyoxalate | cytosol | 1.1.1.26, 1.1.1.79 | GAP | -
Isocitrate glyoxylate-lyase | Isocitrate <=> Succinate + Glyoxalate | cytosol | 4.1.3.1 | GAP | -
2-Phosphoglycolate phosphohydrolase | H2O + 2-Phosphoglycolate => H+ + Phosphate + Glycolate | cytosol | 3.1.3.18 | peg_574 | -
L-Glutamate:ferredoxin oxidoreductase (transaminating) | 2 Oxidizedferredoxin + 2 L-Glutamate <=> 2-Oxoglutarate + 2 H+ + 2 Reducedferredoxin + L-Glutamine | cytosol | 1.4.7.1 | peg_1336 | -
10-Formyltetrahydrofolate amidohydrolase | H2O + 10-Formyltetrahydrofolate => H+ + Tetrahydrofolate + Formate | cytosol | 3.5.1.10 | peg_620 | -
Formate:NAD+ oxidoreductase | NAD + Formate => NADH + CO2 | cytosol | 1.17.1.9, 1.2.1.2 | peg_1688 | -
hydrogen-peroxide:hydrogen-peroxide oxidoreductase | 2 H2O2 => 2 H2O + O2 | cytosol | 1.11.1.21, 1.11.1.6 | peg_624 | -

Subsystem: Glyoxylate and dicarboxylate metabolism